AGORA2 Escherichia coli KTE89: Geraniol degradation
Organism: Escherichia coli KTE89
4 reactions and 9 genes.

- Geranyl diphosphate + H2O <=> (3R)-Linalool + Diphosphate in the cytosol. geranyl-diphosphate diphosphate-lyase [(3R)-linalool-forming], encoded by WP_001295939.1 or A1W9_RS19270.
- H2O + NAD+ + trans-Citral <=> Geranic acid + 2 H+ + NADH in the cytosol. geranial:NAD+ oxidoreductase, encoded by A1W9_RS06175 or WP_000799949.1 or WP_001289178.1.
- 3-Hydroxy-5-methylhex-4-enoyl-CoA + NAD+ <=> 5-Methyl-3-oxo-4-hexenoyl-CoA + H+ + NADH in the cytosol. 3-hydroxy-5-methylhex-4-enoyl-CoA:NAD+ oxidoreductase, encoded by A1W9_RS12055 or A1W9_RS04045.
- 3-Hydroxy-3-(4-methylpent-3-en-1-yl)glutaryl-CoA <=> 7-Methyl-3-oxo-6-octenoyl-CoA + Acetate in the cytosol. 3-hydroxy-3-(4-methylpent-3-en-1-yl)glutaryl-CoA acetate-lyase, encoded by WP_000224714.1 or A1W9_RS07235.